Transport in Komagataella phaffii GS115 (part 17 of 31)
Subsystem of modelPP_COL (edkerk/pcSecYeastSpecies), a genome-scale metabolic model of Komagataella phaffii GS115. It holds 6211 reactions and 186 genes.
The model file names no subsystems; reactions are grouped by the subsystem or pathway that their identifiers have in BiGG, VMH, KEGG or MetaCyc, so a group may be only a fragment of its pathway.

- PAS_chr2-2_0431_peptide [cytoplasm] => PAS_chr2-2_0431_peptide [nucleus]. Importing PAS_chr2-2_0431 into n, no gene assigned.
- PAS_chr2-2_0431_subunit [nucleus] => PAS_chr2-2_0431_subunit [cytoplasm]. export PAS_chr2-2_0431 subunit from n, no gene assigned.
- PAS_chr2-2_0431_subunit [nucleus] => PAS_chr2-2_0431_subunit [cytoplasm]. export PAS_chr2-2_0431 subunit from n, no gene assigned.
- PAS_chr2-2_0434_peptide [cytoplasm] => PAS_chr2-2_0434_peptide [nucleus]. Importing PAS_chr2-2_0434 into n, no gene assigned.
- PAS_chr2-2_0434_subunit [nucleus] => PAS_chr2-2_0434_subunit [cytoplasm]. export PAS_chr2-2_0434 subunit from n, no gene assigned.
- PAS_chr2-2_0434_subunit [nucleus] => PAS_chr2-2_0434_subunit [cytoplasm]. export PAS_chr2-2_0434 subunit from n, no gene assigned.
- PAS_chr2-2_0462_peptide [cytoplasm] => PAS_chr2-2_0462_peptide [mitochondrion]. Importing PAS_chr2-2_0462 into m, no gene assigned.
- PAS_chr2-2_0462_subunit [mitochondrion] => PAS_chr2-2_0462_subunit [cytoplasm]. export PAS_chr2-2_0462 subunit from m, no gene assigned.
- PAS_chr2-2_0462_subunit [mitochondrion] => PAS_chr2-2_0462_subunit [cytoplasm]. export PAS_chr2-2_0462 subunit from m, no gene assigned.
- H2O [cytoplasm] + PAS_chr2-2_0481_translocate_3 [cytoplasm] => PAS_chr2-2_0481 [endoplasmic reticulum] + PAS_chr2-2_0481_sp [endoplasmic reticulum]. PAS_chr2-2_0481 Signal peptidase, no gene assigned.
- PAS_chr2-2_0481_sp [endoplasmic reticulum] => PAS_chr2-2_0481_sp [cytoplasm]. PAS_chr2-2_0481_export sp to cytosol, no gene assigned.
- 8 Ubiquitin_for_Transfer [cytoplasm] + PAS_chr2-2_0481_OG_M1_M9_misf_G5 [endoplasmic reticulum] => 8 Ubiquitin [cytoplasm] + PAS_chr2-2_0481_OG_M1_M9_misf_G6 [cytoplasm]. PAS_chr2-2_0481_OG_M1_M9_Survaliancecplx formation of misfoled protein_Yos9p_Hrd1p_Hrd3p, no gene assigned.
- PAS_chr2-2_0481_OG_M1_M9_misf_G6 [cytoplasm] => 6 N-Acetyl-D-glucosamine 1-phosphate [cytoplasm] + 22 D-Mannose [endoplasmic reticulum] + PAS_chr2-2_0481_misfolding [cytoplasm]. PAS chr2-2 0481 OG M1 M9 ERAD sec Dsk2p Rad23p Png1p Uba1p complex, no gene assigned.
- PAS_chr2-2_0481_OG_M1_M8_COP_coated [endoplasmic reticulum] => PAS_chr2-2_0481_OG_M1_M8_COP_coated [cytoplasm]. PAS_chr2-2_0481_OG_M1_M8_COPII_common_ERGLA_Sec12p_Sar1p_Sec23p_Sec24p_Erv29p COPII formation, no gene assigned.
- H2O [cytoplasm] + GTP [cytoplasm] + PAS_chr2-2_0481_OG_M1_M8_COP_coated [cytoplasm] => H+ [cytoplasm] + Phosphate [cytoplasm] + GDP [cytoplasm] + PAS_chr2-2_0481_OG_M1_M8 [Golgi]. PAS_chr2-2_0481_OG_M1_M8_COPII_common_ERGLA_Ypt1p_Uso1p_Bet3p_Bet5p_Trs20p_Trs23p_Trs31p_Trs33p COPII fusion, no gene assigned.
- H2O [cytoplasm] + GTP [cytoplasm] + PAS_chr2-2_0481_OG_M1_M8_GNG_G4_GOG_G1_mature [Golgi] => H+ [cytoplasm] + Phosphate [cytoplasm] + GDP [cytoplasm] + PAS_chr2-2_0481_OG_M1_M8_GNG_G4_GOG_G1_mature [cell envelope]. PAS chr2-2 0481 OG M1 M8 GNG G4 GOG G1 mature HDSVI Arf1p Pep12p Swa2p Chc1p Clc1p Apl4p Apl2p Apm1p Aps1p, no gene assigned.
- H2O [cytoplasm] + GTP [cytoplasm] + PAS_chr2-2_0481_OG_M1_M8_GNG_G4_GOG_G1_mature [cell envelope] => H+ [cytoplasm] + Phosphate [cytoplasm] + GDP [cytoplasm] + PAS_chr2-2_0481_folding [extracellular]. PAS chr2-2 0481 OG M1 M8 GNG G4 GOG G1 mature HDSVII Vps1p Chc1p Clc1p, no gene assigned.
- PAS_chr2-2_0481_folding [extracellular] => ASNNe_no_1_fwd_complex [cytoplasm]. ASNNe_no_1_fwd_complex_formation, no gene assigned.
- PAS_chr2-2_0481_folding [extracellular] => ASNN_no_2_fwd_complex [cytoplasm]. ASNN_no_2_fwd_complex_formation, no gene assigned.
- PAS_chr2-2_0492_peptide [cytoplasm] => PAS_chr2-2_0492_peptide [mitochondrion]. Importing PAS_chr2-2_0492 into m, no gene assigned.
- PAS_chr2-2_0492_subunit [mitochondrion] => PAS_chr2-2_0492_subunit [cytoplasm]. export PAS_chr2-2_0492 subunit from m, no gene assigned.
- PAS_chr2-2_0492_subunit [mitochondrion] => PAS_chr2-2_0492_subunit [cytoplasm]. export PAS_chr2-2_0492 subunit from m, no gene assigned.
- PAS_chr2-2_0494_peptide [cytoplasm] => PAS_chr2-2_0494_peptide [nucleus]. Importing PAS_chr2-2_0494 into n, no gene assigned.
- PAS_chr2-2_0494_subunit [nucleus] => PAS_chr2-2_0494_subunit [cytoplasm]. export PAS_chr2-2_0494 subunit from n, no gene assigned.
- PAS_chr2-2_0494_subunit [nucleus] => PAS_chr2-2_0494_subunit [cytoplasm]. export PAS_chr2-2_0494 subunit from n, no gene assigned.
- PAS_chr2-2_0496_peptide [cytoplasm] => PAS_chr2-2_0496_peptide [mitochondrion]. Importing PAS_chr2-2_0496 into m, no gene assigned.
- PAS_chr2-2_0496_subunit [mitochondrion] => PAS_chr2-2_0496_subunit [cytoplasm]. export PAS_chr2-2_0496 subunit from m, no gene assigned.
- PAS_chr2-2_0496_subunit [mitochondrion] => PAS_chr2-2_0496_subunit [cytoplasm]. export PAS_chr2-2_0496 subunit from m, no gene assigned.
- 14 H2O [cytoplasm] + 14 ATP [cytoplasm] + PAS_chr3_0018_translocate_3 [cytoplasm] => 14 H+ [cytoplasm] + 14 Phosphate [cytoplasm] + 14 ADP [cytoplasm] + PAS_chr3_0018 [endoplasmic reticulum]. PAS_chr3_0018_Post_translation_PSTA_sec_BIP_NEFS_complex, no gene assigned.
- H2O [cytoplasm] + PAS_chr3_0018_translocate_3 [cytoplasm] => PAS_chr3_0018 [endoplasmic reticulum] + PAS_chr3_0018_sp [endoplasmic reticulum]. PAS_chr3_0018_Signal peptidase, no gene assigned.
- PAS_chr3_0018_sp [endoplasmic reticulum] => PAS_chr3_0018_sp [cytoplasm]. PAS_chr3_0018_export sp to cytosol, no gene assigned.
- 8 Ubiquitin_for_Transfer [cytoplasm] + PAS_chr3_0018_OG_M1_M9_misf_G5 [endoplasmic reticulum] => 8 Ubiquitin [cytoplasm] + PAS_chr3_0018_OG_M1_M9_misf_G6 [cytoplasm]. PAS_chr3_0018_OG_M1_M9_Survaliancecplx formation of misfoled protein_Yos9p_Hrd1p_Hrd3p, no gene assigned.
- PAS_chr3_0018_OG_M1_M9_misf_G6 [cytoplasm] => 2 N-Acetyl-D-glucosamine 1-phosphate [cytoplasm] + 10 D-Mannose [endoplasmic reticulum] + PAS_chr3_0018_misfolding [cytoplasm]. PAS chr3 0018 OG M1 M9 ERAD sec Dsk2p Rad23p Png1p Uba1p complex, no gene assigned.
- PAS_chr3_0018_OG_M1_M8_COP_coated [endoplasmic reticulum] => PAS_chr3_0018_OG_M1_M8_COP_coated [cytoplasm]. PAS_chr3_0018_OG_M1_M8_COPII_common_ERGLA_Sec12p_Sar1p_Sec23p_Sec24p_Erv29p COPII formation, no gene assigned.
- H2O [cytoplasm] + GTP [cytoplasm] + PAS_chr3_0018_OG_M1_M8_COP_coated [cytoplasm] => H+ [cytoplasm] + Phosphate [cytoplasm] + GDP [cytoplasm] + PAS_chr3_0018_OG_M1_M8 [Golgi]. PAS_chr3_0018_OG_M1_M8_COPII_common_ERGLA_Ypt1p_Uso1p_bug1p_Bet3p_Bet5p_Trs20p_Trs23p_Trs31p_Trs33p COPII fusion, no gene assigned.
- H2O [cytoplasm] + GTP [cytoplasm] + PAS_chr3_0018_OG_M1_M8_GNG_G4_GOG_G1_mature [Golgi] => H+ [cytoplasm] + Phosphate [cytoplasm] + GDP [cytoplasm] + PAS_chr3_0018_folding [cell envelope]. PAS chr3 0018 OG M1 M8 GNG G4 GOG G1 mature LDSV Arf1p Sec3p Sec5p Sec6p Sec8p Sec10p Sec15p Exo70p Exo84p Sec4p Chc1p Clc1p, no gene assigned.
- PAS_chr3_0018_folding [cell envelope] => METt2r_no_6_fwd_complex [cytoplasm]. METt2r_no_6_fwd_complex_formation, no gene assigned.
- PAS_chr3_0018_folding [cell envelope] => METt2r_no_6_rvs_complex [cytoplasm]. METt2r_no_6_rvs_complex_formation, no gene assigned.
- 15 H2O [cytoplasm] + 15 ATP [cytoplasm] + PAS_chr3_0022_translocate_3 [cytoplasm] => 15 H+ [cytoplasm] + 15 Phosphate [cytoplasm] + 15 ADP [cytoplasm] + PAS_chr3_0022 [endoplasmic reticulum]. PAS_chr3_0022_Post_translation_PSTA_sec_BIP_NEFS_complex, no gene assigned.
- H2O [cytoplasm] + PAS_chr3_0022_translocate_3 [cytoplasm] => PAS_chr3_0022 [endoplasmic reticulum] + PAS_chr3_0022_sp [endoplasmic reticulum]. PAS_chr3_0022_Signal peptidase, no gene assigned.
- PAS_chr3_0022_sp [endoplasmic reticulum] => PAS_chr3_0022_sp [cytoplasm]. PAS_chr3_0022_export sp to cytosol, no gene assigned.
- 8 Ubiquitin_for_Transfer [cytoplasm] + PAS_chr3_0022_OG_M1_M9_misf_G5 [endoplasmic reticulum] => 8 Ubiquitin [cytoplasm] + PAS_chr3_0022_OG_M1_M9_misf_G6 [cytoplasm]. PAS_chr3_0022_OG_M1_M9_Survaliancecplx formation of misfoled protein_Yos9p_Hrd1p_Hrd3p, no gene assigned.
- PAS_chr3_0022_OG_M1_M9_misf_G6 [cytoplasm] => 4 N-Acetyl-D-glucosamine 1-phosphate [cytoplasm] + 15 D-Mannose [endoplasmic reticulum] + PAS_chr3_0022_misfolding [cytoplasm]. PAS chr3 0022 OG M1 M9 ERAD sec Dsk2p Rad23p Png1p Uba1p complex, no gene assigned.
- PAS_chr3_0022_OG_M1_M8_COP_coated [endoplasmic reticulum] => PAS_chr3_0022_OG_M1_M8_COP_coated [cytoplasm]. PAS_chr3_0022_OG_M1_M8_COPII_common_ERGLA_Sec12p_Sar1p_Sec23p_Sec24p_Erv29p COPII formation, no gene assigned.
- H2O [cytoplasm] + GTP [cytoplasm] + PAS_chr3_0022_OG_M1_M8_COP_coated [cytoplasm] => H+ [cytoplasm] + Phosphate [cytoplasm] + GDP [cytoplasm] + PAS_chr3_0022_OG_M1_M8 [Golgi]. PAS_chr3_0022_OG_M1_M8_COPII_common_ERGLA_Ypt1p_Uso1p_bug1p_Bet3p_Bet5p_Trs20p_Trs23p_Trs31p_Trs33p COPII fusion, no gene assigned.
- H2O [cytoplasm] + GTP [cytoplasm] + PAS_chr3_0022_OG_M1_M8_GNG_G4_GOG_G1_mature [Golgi] => H+ [cytoplasm] + Phosphate [cytoplasm] + GDP [cytoplasm] + PAS_chr3_0022_folding [cell envelope]. PAS chr3 0022 OG M1 M8 GNG G4 GOG G1 mature LDSV Arf1p Sec3p Sec5p Sec6p Sec8p Sec10p Sec15p Exo70p Exo84p Sec4p Chc1p Clc1p, no gene assigned.
- PAS_chr3_0022_folding [cell envelope] => URAt2_no_1_fwd_complex [cytoplasm]. URAt2_no_1_fwd_complex_formation, no gene assigned.
- PAS_chr3_0022_folding [cell envelope] => URIt2_no_2_fwd_complex [cytoplasm]. URIt2_no_2_fwd_complex_formation, no gene assigned.
- PAS_chr3_0022_folding [cell envelope] => ALLTNti_no_3_fwd_complex [cytoplasm]. ALLTNti_no_3_fwd_complex_formation, no gene assigned.
- 17 H2O [cytoplasm] + 17 ATP [cytoplasm] + PAS_chr3_0024_translocate_3 [cytoplasm] => 17 H+ [cytoplasm] + 17 Phosphate [cytoplasm] + 17 ADP [cytoplasm] + PAS_chr3_0024 [endoplasmic reticulum]. PAS_chr3_0024_Post_translation_PSTA_sec_BIP_NEFS_complex, no gene assigned.
- H2O [cytoplasm] + PAS_chr3_0024_translocate_3 [cytoplasm] => PAS_chr3_0024 [endoplasmic reticulum] + PAS_chr3_0024_sp [endoplasmic reticulum]. PAS_chr3_0024_Signal peptidase, no gene assigned.
- PAS_chr3_0024_sp [endoplasmic reticulum] => PAS_chr3_0024_sp [cytoplasm]. PAS_chr3_0024_export sp to cytosol, no gene assigned.
- 8 Ubiquitin_for_Transfer [cytoplasm] + PAS_chr3_0024_M9_misf_G5 [endoplasmic reticulum] => 8 Ubiquitin [cytoplasm] + PAS_chr3_0024_M9_misf_G6 [cytoplasm]. PAS_chr3_0024_M9_Survaliancecplx formation of misfoled protein_Yos9p_Hrd1p_Hrd3p, no gene assigned.
- PAS_chr3_0024_M9_misf_G6 [cytoplasm] => 4 N-Acetyl-D-glucosamine 1-phosphate [cytoplasm] + 14 D-Mannose [endoplasmic reticulum] + PAS_chr3_0024_misfolding [cytoplasm]. PAS chr3 0024 M9 ERAD sec Dsk2p Rad23p Png1p Uba1p complex, no gene assigned.
- PAS_chr3_0024_M8_COP_coated [endoplasmic reticulum] => PAS_chr3_0024_M8_COP_coated [cytoplasm]. PAS_chr3_0024_M8_COPII_common_ERGLA_Sec12p_Sar1p_Sec23p_Sec24p_Erv29p COPII formation, no gene assigned.
- H2O [cytoplasm] + GTP [cytoplasm] + PAS_chr3_0024_M8_COP_coated [cytoplasm] => H+ [cytoplasm] + Phosphate [cytoplasm] + GDP [cytoplasm] + PAS_chr3_0024_M8 [Golgi]. PAS_chr3_0024_M8_COPII_common_ERGLA_Ypt1p_Uso1p_bug1p_Bet3p_Bet5p_Trs20p_Trs23p_Trs31p_Trs33p COPII fusion, no gene assigned.
- H2O [cytoplasm] + GTP [cytoplasm] + PAS_chr3_0024_M8_GNG_G4_mature [Golgi] => H+ [cytoplasm] + Phosphate [cytoplasm] + GDP [cytoplasm] + PAS_chr3_0024_folding [cell envelope]. PAS chr3 0024 M8 GNG G4 mature LDSV Arf1p Sec3p Sec5p Sec6p Sec8p Sec10p Sec15p Exo70p Exo84p Sec4p Chc1p Clc1p, no gene assigned.
- PAS_chr3_0024_folding [cell envelope] => UREAt_no_2_fwd_complex [cytoplasm]. UREAt_no_2_fwd_complex_formation, no gene assigned.
- 7 H2O [cytoplasm] + 7 ATP [cytoplasm] + PAS_chr3_0036_translocate_3 [cytoplasm] => 7 H+ [cytoplasm] + 7 Phosphate [cytoplasm] + 7 ADP [cytoplasm] + PAS_chr3_0036 [endoplasmic reticulum]. PAS_chr3_0036_Post_translation_PSTA_sec_BIP_NEFS_complex, no gene assigned.
- H2O [cytoplasm] + PAS_chr3_0036_translocate_3 [cytoplasm] => PAS_chr3_0036 [endoplasmic reticulum] + PAS_chr3_0036_sp [endoplasmic reticulum]. PAS_chr3_0036_Signal peptidase, no gene assigned.
- PAS_chr3_0036_sp [endoplasmic reticulum] => PAS_chr3_0036_sp [cytoplasm]. PAS_chr3_0036_export sp to cytosol, no gene assigned.
- 8 Ubiquitin_for_Transfer [cytoplasm] + PAS_chr3_0036_M9_misf_G5 [endoplasmic reticulum] => 8 Ubiquitin [cytoplasm] + PAS_chr3_0036_M9_misf_G6 [cytoplasm]. PAS_chr3_0036_M9_Survaliancecplx formation of misfoled protein_Yos9p_Hrd1p_Hrd3p, no gene assigned.
- PAS_chr3_0036_M9_misf_G6 [cytoplasm] => 4 N-Acetyl-D-glucosamine 1-phosphate [cytoplasm] + 14 D-Mannose [endoplasmic reticulum] + PAS_chr3_0036_misfolding [cytoplasm]. PAS chr3 0036 M9 ERAD sec Dsk2p Rad23p Png1p Uba1p complex, no gene assigned.
- PAS_chr3_0036_M8_COP_coated [endoplasmic reticulum] => PAS_chr3_0036_M8_COP_coated [cytoplasm]. PAS_chr3_0036_M8_COPII_common_ERGLA_Sec12p_Sar1p_Sec23p_Sec24p_Erv29p COPII formation, no gene assigned.
- H2O [cytoplasm] + GTP [cytoplasm] + PAS_chr3_0036_M8_COP_coated [cytoplasm] => H+ [cytoplasm] + Phosphate [cytoplasm] + GDP [cytoplasm] + PAS_chr3_0036_M8 [Golgi]. PAS_chr3_0036_M8_COPII_common_ERGLA_Ypt1p_Uso1p_Bet3p_Bet5p_Trs20p_Trs23p_Trs31p_Trs33p COPII fusion, no gene assigned.
- PAS_chr3_0036_M8_GNG_G4_mature [Golgi] => PAS_chr3_0036_folding [mitochondrion]. PAS chr3 0036 M8 GNG G4 mature transportFromGolgiToOthercompartment, no gene assigned.
- PAS_chr3_0036_folding [mitochondrion] => AMETtm_no_1_fwd_complex [cytoplasm]. AMETtm_no_1_fwd_complex_formation, no gene assigned.
- PAS_chr3_0036_folding [mitochondrion] => AMETtm_no_1_rvs_complex [cytoplasm]. AMETtm_no_1_rvs_complex_formation, no gene assigned.
- PAS_chr3_0037_peptide [cytoplasm] => PAS_chr3_0037_peptide [mitochondrion]. Importing PAS_chr3_0037 into m, no gene assigned.
- PAS_chr3_0037_subunit [mitochondrion] => PAS_chr3_0037_subunit [cytoplasm]. export PAS_chr3_0037 subunit from m, no gene assigned.
- 7 H2O [cytoplasm] + 7 ATP [cytoplasm] + PAS_chr3_0040_translocate_3 [cytoplasm] => 7 H+ [cytoplasm] + 7 Phosphate [cytoplasm] + 7 ADP [cytoplasm] + PAS_chr3_0040 [endoplasmic reticulum]. PAS_chr3_0040_Post_translation_PSTA_sec_BIP_NEFS_complex, no gene assigned.
- H2O [cytoplasm] + PAS_chr3_0040_translocate_3 [cytoplasm] => PAS_chr3_0040 [endoplasmic reticulum] + PAS_chr3_0040_sp [endoplasmic reticulum]. PAS_chr3_0040_Signal peptidase, no gene assigned.
- PAS_chr3_0040_sp [endoplasmic reticulum] => PAS_chr3_0040_sp [cytoplasm]. PAS_chr3_0040_export sp to cytosol, no gene assigned.
- 8 Ubiquitin_for_Transfer [cytoplasm] + PAS_chr3_0040_misf_G5 [endoplasmic reticulum] => 8 Ubiquitin [cytoplasm] + PAS_chr3_0040_misf_G6 [cytoplasm]. PAS_chr3_0040_Survaliancecplx formation of misfoled protein_Yos9p_Hrd1p_Hrd3p, no gene assigned.
- PAS_chr3_0040_COP_coated [endoplasmic reticulum] => PAS_chr3_0040_COP_coated [cytoplasm]. PAS_chr3_0040_COPII_common_ERGLA_Sec12p_Sar1p_Sec23p_Sec24p_Erv29p COPII formation, no gene assigned.
- H2O [cytoplasm] + GTP [cytoplasm] + PAS_chr3_0040_COP_coated [cytoplasm] => H+ [cytoplasm] + Phosphate [cytoplasm] + GDP [cytoplasm] + PAS_chr3_0040 [Golgi]. PAS_chr3_0040_COPII_common_ERGLA_Ypt1p_Uso1p_Bet3p_Bet5p_Trs20p_Trs23p_Trs31p_Trs33p COPII fusion, no gene assigned.
- PAS_chr3_0040_mature [Golgi] => PAS_chr3_0040_folding [mitochondrion]. PAS chr3 0040 mature transportFromGolgiToOthercompartment, no gene assigned.
- PAS_chr3_0040_folding [mitochondrion] => OXO2Ctm_no_1_fwd_complex [cytoplasm]. OXO2Ctm_no_1_fwd_complex_formation, no gene assigned.
- PAS_chr3_0040_folding [mitochondrion] => OXO2Ctm_no_1_rvs_complex [cytoplasm]. OXO2Ctm_no_1_rvs_complex_formation, no gene assigned.
- PAS_chr3_0040_folding [mitochondrion] => 2OXOADPTm_no_1_fwd_complex [cytoplasm]. 2OXOADPTm_no_1_fwd_complex_formation, no gene assigned.
- PAS_chr3_0040_folding [mitochondrion] => 2OXOADPTm_no_1_rvs_complex [cytoplasm]. 2OXOADPTm_no_1_rvs_complex_formation, no gene assigned.
- PAS_chr3_0040_folding [mitochondrion] => AKGMALtm_no_1_fwd_complex [cytoplasm]. AKGMALtm_no_1_fwd_complex_formation, no gene assigned.
- 8 H2O [cytoplasm] + 8 ATP [cytoplasm] + PAS_chr3_0053_translocate_3 [cytoplasm] => 8 H+ [cytoplasm] + 8 Phosphate [cytoplasm] + 8 ADP [cytoplasm] + PAS_chr3_0053 [endoplasmic reticulum]. PAS_chr3_0053_Post_translation_PSTA_sec_BIP_NEFS_complex, no gene assigned.
- H2O [cytoplasm] + PAS_chr3_0053_translocate_3 [cytoplasm] => PAS_chr3_0053 [endoplasmic reticulum] + PAS_chr3_0053_sp [endoplasmic reticulum]. PAS_chr3_0053_Signal peptidase, no gene assigned.
- PAS_chr3_0053_sp [endoplasmic reticulum] => PAS_chr3_0053_sp [cytoplasm]. PAS_chr3_0053_export sp to cytosol, no gene assigned.
- 8 Ubiquitin_for_Transfer [cytoplasm] + PAS_chr3_0053_OG_M1_M9_misf_G5 [endoplasmic reticulum] => 8 Ubiquitin [cytoplasm] + PAS_chr3_0053_OG_M1_M9_misf_G6 [cytoplasm]. PAS_chr3_0053_OG_M1_M9_Survaliancecplx formation of misfoled protein_Yos9p_Hrd1p_Hrd3p, no gene assigned.
- PAS_chr3_0053_OG_M1_M9_misf_G6 [cytoplasm] => 2 N-Acetyl-D-glucosamine 1-phosphate [cytoplasm] + 8 D-Mannose [endoplasmic reticulum] + PAS_chr3_0053_misfolding [cytoplasm]. PAS chr3 0053 OG M1 M9 ERAD sec Dsk2p Rad23p Png1p Uba1p complex, no gene assigned.
- PAS_chr3_0053_OG_M1_M8_COP_coated [endoplasmic reticulum] => PAS_chr3_0053_OG_M1_M8_COP_coated [cytoplasm]. PAS_chr3_0053_OG_M1_M8_COPII_common_ERGLA_Sec12p_Sar1p_Sec23p_Sec24p_Erv29p COPII formation, no gene assigned.
- H2O [cytoplasm] + GTP [cytoplasm] + PAS_chr3_0053_OG_M1_M8_COP_coated [cytoplasm] => H+ [cytoplasm] + Phosphate [cytoplasm] + GDP [cytoplasm] + PAS_chr3_0053_OG_M1_M8 [Golgi]. PAS_chr3_0053_OG_M1_M8_COPII_common_ERGLA_Ypt1p_Uso1p_Bet3p_Bet5p_Trs20p_Trs23p_Trs31p_Trs33p COPII fusion, no gene assigned.
- 2 H2O [cytoplasm] + 2 GTP [cytoplasm] + PAS_chr3_0053_OG_M1_M8_GNG_G4_GOG_G1_mature [Golgi] => 2 H+ [cytoplasm] + 2 Phosphate [cytoplasm] + 2 GDP [cytoplasm] + PAS_chr3_0053_OG_M1_M8_GNG_G4_GOG_G1_mature_COPI_G1 [cytoplasm]. PAS chr3 0053 OG M1 M8 GNG G4 GOG G1 mature GLER COPI formation Arf1p Gea2p Rer1p Erd2p Cop1p Sec26p Sec27p Sec21p Ret2p Sec28p Ret3p, no gene assigned.
- PAS_chr3_0053_OG_M1_M8_GNG_G4_GOG_G1_mature_COPI_G1 [cytoplasm] => PAS_chr3_0053_mature [endoplasmic reticulum]. PAS chr3 0053 OG M1 M8 GNG G4 GOG G1 mature GLER COPI uncoating and fission Rer1p Ret2p Cop1p Sec27p Sec21p Bet1p, no gene assigned.
- PAS_chr3_0058_peptide [cytoplasm] => PAS_chr3_0058_peptide [mitochondrion]. Importing PAS_chr3_0058 into m, no gene assigned.
- PAS_chr3_0058_subunit [mitochondrion] => PAS_chr3_0058_subunit [cytoplasm]. export PAS_chr3_0058 subunit from m, no gene assigned.
- PAS_chr3_0059_peptide [cytoplasm] => PAS_chr3_0059_peptide [mitochondrion]. Importing PAS_chr3_0059 into m, no gene assigned.
- PAS_chr3_0059_subunit [mitochondrion] => PAS_chr3_0059_subunit [cytoplasm]. export PAS_chr3_0059 subunit from m, no gene assigned.
- PAS_chr3_0069_peptide [cytoplasm] => PAS_chr3_0069_peptide [mitochondrion]. Importing PAS_chr3_0069 into m, no gene assigned.
- PAS_chr3_0069_subunit [mitochondrion] => PAS_chr3_0069_subunit [cytoplasm]. export PAS_chr3_0069 subunit from m, no gene assigned.
- 7 H2O [cytoplasm] + 7 ATP [cytoplasm] + PAS_chr3_0072_translocate_3 [cytoplasm] => 7 H+ [cytoplasm] + 7 Phosphate [cytoplasm] + 7 ADP [cytoplasm] + PAS_chr3_0072 [endoplasmic reticulum]. PAS_chr3_0072_Post_translation_PSTA_sec_BIP_NEFS_complex, no gene assigned.
- H2O [cytoplasm] + PAS_chr3_0072_translocate_3 [cytoplasm] => PAS_chr3_0072 [endoplasmic reticulum] + PAS_chr3_0072_sp [endoplasmic reticulum]. PAS_chr3_0072_Signal peptidase, no gene assigned.
- PAS_chr3_0072_sp [endoplasmic reticulum] => PAS_chr3_0072_sp [cytoplasm]. PAS_chr3_0072_export sp to cytosol, no gene assigned.
- 8 Ubiquitin_for_Transfer [cytoplasm] + PAS_chr3_0072_misf_G5 [endoplasmic reticulum] => 8 Ubiquitin [cytoplasm] + PAS_chr3_0072_misf_G6 [cytoplasm]. PAS_chr3_0072_ERADM_sec_Sbh1p_Sss1p_Ssh1p_Cdc48p_Ubx2p_Ufd1p_Npl4p_complex, no gene assigned.
- PAS_chr3_0072_COP_coated [endoplasmic reticulum] => PAS_chr3_0072_COP_coated [cytoplasm]. PAS_chr3_0072_COPII_common_ERGLA_Sec12p_Sar1p_Sec23p_Sec24p_Erv29p COPII formation, no gene assigned.
- H2O [cytoplasm] + GTP [cytoplasm] + PAS_chr3_0072_COP_coated [cytoplasm] => H+ [cytoplasm] + Phosphate [cytoplasm] + GDP [cytoplasm] + PAS_chr3_0072 [Golgi]. PAS_chr3_0072_COPII_common_ERGLA_Ypt1p_Uso1p_bug1p_Bet3p_Bet5p_Trs20p_Trs23p_Trs31p_Trs33p COPII fusion, no gene assigned.
- 2 H2O [cytoplasm] + 2 GTP [cytoplasm] + PAS_chr3_0072_mature [Golgi] => 2 H+ [cytoplasm] + 2 Phosphate [cytoplasm] + 2 GDP [cytoplasm] + PAS_chr3_0072_mature_COPI_G1 [cytoplasm]. PAS chr3 0072 mature GLER COPI formation Arf1p Gea2p Rer1p Erd2p Cop1p Sec26p Sec27p Sec21p Ret2p Sec28p Ret3p, no gene assigned.
- PAS_chr3_0072_mature_COPI_G1 [cytoplasm] => PAS_chr3_0072_mature [endoplasmic reticulum]. PAS chr3 0072 mature GLER COPI uncoating and fission Rer1p Ret2p Cop1p Sec27p Sec21p Bet1p, no gene assigned.
- PAS_chr3_0072_mature [endoplasmic reticulum] => PAS_chr3_0072_folding [endoplasmic reticulum membrane]. PAS_chr3_0072_mature_GLER3_final demand, no gene assigned.
- PAS_chr3_0072_folding [endoplasmic reticulum membrane] => DAGPYPer_PP_no_1_fwd_complex [cytoplasm]. DAGPYPer_PP_no_1_fwd_complex_formation, no gene assigned.
- 18 H2O [cytoplasm] + 18 ATP [cytoplasm] + PAS_chr3_0073_translocate_3 [cytoplasm] => 18 H+ [cytoplasm] + 18 Phosphate [cytoplasm] + 18 ADP [cytoplasm] + PAS_chr3_0073 [endoplasmic reticulum]. PAS_chr3_0073_Post_translation_PSTA_sec_BIP_NEFS_complex, no gene assigned.
- H2O [cytoplasm] + PAS_chr3_0073_translocate_3 [cytoplasm] => PAS_chr3_0073 [endoplasmic reticulum] + PAS_chr3_0073_sp [endoplasmic reticulum]. PAS_chr3_0073_Signal peptidase, no gene assigned.
- PAS_chr3_0073_sp [endoplasmic reticulum] => PAS_chr3_0073_sp [cytoplasm]. PAS_chr3_0073_export sp to cytosol, no gene assigned.
- 8 Ubiquitin_for_Transfer [cytoplasm] + PAS_chr3_0073_OG_M1_misf_G5 [endoplasmic reticulum] => 8 Ubiquitin [cytoplasm] + PAS_chr3_0073_OG_M1_misf_G6 [cytoplasm]. PAS chr3 0073 OG M1 ERADM sec Sbh1p Sss1p Ssh1p Cdc48p Ubx2p Ufd1p Npl4p complex, no gene assigned.
- PAS_chr3_0073_OG_M1_misf_G6 [cytoplasm] => D-Mannose [endoplasmic reticulum] + PAS_chr3_0073_misfolding [cytoplasm]. PAS chr3 0073 OG M1 ERAD sec Dsk2p Rad23p Png1p Uba1p complex, no gene assigned.
- PAS_chr3_0073_OG_M1_COP_coated [endoplasmic reticulum] => PAS_chr3_0073_OG_M1_COP_coated [cytoplasm]. PAS_chr3_0073_OG_M1_COPII_common_ERGLA_Sec12p_Sar1p_Sec23p_Sec24p_Erv29p COPII formation, no gene assigned.
- H2O [cytoplasm] + GTP [cytoplasm] + PAS_chr3_0073_OG_M1_COP_coated [cytoplasm] => H+ [cytoplasm] + Phosphate [cytoplasm] + GDP [cytoplasm] + PAS_chr3_0073_OG_M1 [Golgi]. PAS_chr3_0073_OG_M1_COPII_common_ERGLA_Ypt1p_Uso1p_bug1p_Bet3p_Bet5p_Trs20p_Trs23p_Trs31p_Trs33p COPII fusion, no gene assigned.
- 2 H2O [cytoplasm] + 2 GTP [cytoplasm] + PAS_chr3_0073_OG_M1_GOG_G1_mature [Golgi] => 2 H+ [cytoplasm] + 2 Phosphate [cytoplasm] + 2 GDP [cytoplasm] + PAS_chr3_0073_OG_M1_GOG_G1_mature_COPI_G1 [cytoplasm]. PAS chr3 0073 OG M1 GOG G1 mature GLER COPI formation Arf1p Gea2p Rer1p Erd2p Cop1p Sec26p Sec27p Sec21p Ret2p Sec28p Ret3p, no gene assigned.
- PAS_chr3_0073_OG_M1_GOG_G1_mature_COPI_G1 [cytoplasm] => PAS_chr3_0073_mature [endoplasmic reticulum]. PAS chr3 0073 OG M1 GOG G1 mature GLER COPI uncoating and fission Rer1p Ret2p Cop1p Sec27p Sec21p Bet1p, no gene assigned.
- PAS_chr3_0073_mature [endoplasmic reticulum] => PAS_chr3_0073_folding [endoplasmic reticulum membrane]. PAS_chr3_0073_OG_M1_GOG_G1_mature_GLER3_final demand, no gene assigned.
- PAS_chr3_0073_folding [endoplasmic reticulum membrane] => GAT2_PP_no_2_fwd_complex [cytoplasm]. GAT2_PP_no_2_fwd_complex_formation, no gene assigned.
- PAS_chr3_0073_folding [endoplasmic reticulum membrane] => GAT1_PP_no_2_fwd_complex [cytoplasm]. GAT1_PP_no_2_fwd_complex_formation, no gene assigned.
- 10 H2O [cytoplasm] + 10 ATP [cytoplasm] + PAS_chr3_0099_translocate_3 [cytoplasm] => 10 H+ [cytoplasm] + 10 Phosphate [cytoplasm] + 10 ADP [cytoplasm] + PAS_chr3_0099 [endoplasmic reticulum]. PAS_chr3_0099_Post_translation_PSTA_sec_BIP_NEFS_complex, no gene assigned.
- H2O [cytoplasm] + PAS_chr3_0099_translocate_3 [cytoplasm] => PAS_chr3_0099 [endoplasmic reticulum] + PAS_chr3_0099_sp [endoplasmic reticulum]. PAS_chr3_0099_Signal peptidase, no gene assigned.
- PAS_chr3_0099_sp [endoplasmic reticulum] => PAS_chr3_0099_sp [cytoplasm]. PAS_chr3_0099_export sp to cytosol, no gene assigned.
- 8 Ubiquitin_for_Transfer [cytoplasm] + PAS_chr3_0099_OG_M1_misf_G5 [endoplasmic reticulum] => 8 Ubiquitin [cytoplasm] + PAS_chr3_0099_OG_M1_misf_G6 [cytoplasm]. PAS_chr3_0099_OG_M1_Survaliancecplx formation of misfoled protein_Yos9p_Hrd1p_Hrd3p, no gene assigned.
- PAS_chr3_0099_OG_M1_misf_G6 [cytoplasm] => 2 D-Mannose [endoplasmic reticulum] + PAS_chr3_0099_misfolding [cytoplasm]. PAS chr3 0099 OG M1 ERAD sec Dsk2p Rad23p Png1p Uba1p complex, no gene assigned.
- PAS_chr3_0099_OG_M1_COP_coated [endoplasmic reticulum] => PAS_chr3_0099_OG_M1_COP_coated [cytoplasm]. PAS_chr3_0099_OG_M1_COPII_common_ERGLA_Sec12p_Sar1p_Sec23p_Sec24p_Erv29p COPII formation, no gene assigned.
- H2O [cytoplasm] + GTP [cytoplasm] + PAS_chr3_0099_OG_M1_COP_coated [cytoplasm] => H+ [cytoplasm] + Phosphate [cytoplasm] + GDP [cytoplasm] + PAS_chr3_0099_OG_M1 [Golgi]. PAS_chr3_0099_OG_M1_COPII_common_ERGLA_Ypt1p_Uso1p_bug1p_Bet3p_Bet5p_Trs20p_Trs23p_Trs31p_Trs33p COPII fusion, no gene assigned.
- PAS_chr3_0099_OG_M1_GOG_G1_mature [Golgi] => PAS_chr3_0099_folding [mitochondrion]. PAS chr3 0099 OG M1 GOG G1 mature transportFromGolgiToOthercompartment, no gene assigned.
- PAS_chr3_0099_folding [mitochondrion] => NADtm_no_2_fwd_complex [cytoplasm]. NADtm_no_2_fwd_complex_formation, no gene assigned.
- PAS_chr3_0099_folding [mitochondrion] => NADtm_no_2_rvs_complex [cytoplasm]. NADtm_no_2_rvs_complex_formation, no gene assigned.
- PAS_chr3_0100_peptide [cytoplasm] => PAS_chr3_0100_peptide [mitochondrion]. Importing PAS_chr3_0100 into m, no gene assigned.
- PAS_chr3_0100_subunit [mitochondrion] => PAS_chr3_0100_subunit [cytoplasm]. export PAS_chr3_0100 subunit from m, no gene assigned.
- PAS_chr3_0104_peptide [cytoplasm] => PAS_chr3_0104_peptide [mitochondrion]. Importing PAS_chr3_0104 into m, no gene assigned.
- PAS_chr3_0104_subunit [mitochondrion] => PAS_chr3_0104_subunit [cytoplasm]. export PAS_chr3_0104 subunit from m, no gene assigned.
- 12 H2O [cytoplasm] + 12 ATP [cytoplasm] + PAS_chr3_0107_translocate_3 [cytoplasm] => 12 H+ [cytoplasm] + 12 Phosphate [cytoplasm] + 12 ADP [cytoplasm] + PAS_chr3_0107 [endoplasmic reticulum]. PAS_chr3_0107_Post_translation_PSTA_sec_BIP_NEFS_complex, no gene assigned.
- H2O [cytoplasm] + PAS_chr3_0107_translocate_3 [cytoplasm] => PAS_chr3_0107 [endoplasmic reticulum] + PAS_chr3_0107_sp [endoplasmic reticulum]. PAS_chr3_0107_Signal peptidase, no gene assigned.
- PAS_chr3_0107_sp [endoplasmic reticulum] => PAS_chr3_0107_sp [cytoplasm]. PAS_chr3_0107_export sp to cytosol, no gene assigned.
- 8 Ubiquitin_for_Transfer [cytoplasm] + PAS_chr3_0107_OG_M1_misf_G5 [endoplasmic reticulum] => 8 Ubiquitin [cytoplasm] + PAS_chr3_0107_OG_M1_misf_G6 [cytoplasm]. PAS chr3 0107 OG M1 ERADM sec Sbh1p Sss1p Ssh1p Cdc48p Ubx2p Ufd1p Npl4p complex, no gene assigned.
- PAS_chr3_0107_OG_M1_misf_G6 [cytoplasm] => D-Mannose [endoplasmic reticulum] + PAS_chr3_0107_misfolding [cytoplasm]. PAS chr3 0107 OG M1 ERAD sec Dsk2p Rad23p Png1p Uba1p complex, no gene assigned.
- PAS_chr3_0107_OG_M1_COP_coated [endoplasmic reticulum] => PAS_chr3_0107_OG_M1_COP_coated [cytoplasm]. PAS_chr3_0107_OG_M1_COPII_common_ERGLA_Sec12p_Sar1p_Sec23p_Sec24p_Erv29p COPII formation, no gene assigned.
- H2O [cytoplasm] + GTP [cytoplasm] + PAS_chr3_0107_OG_M1_COP_coated [cytoplasm] => H+ [cytoplasm] + Phosphate [cytoplasm] + GDP [cytoplasm] + PAS_chr3_0107_OG_M1 [Golgi]. PAS_chr3_0107_OG_M1_COPII_common_ERGLA_Ypt1p_Uso1p_bug1p_Bet3p_Bet5p_Trs20p_Trs23p_Trs31p_Trs33p COPII fusion, no gene assigned.
- 2 H2O [cytoplasm] + 2 GTP [cytoplasm] + PAS_chr3_0107_OG_M1_GOG_G1_mature [Golgi] => 2 H+ [cytoplasm] + 2 Phosphate [cytoplasm] + 2 GDP [cytoplasm] + PAS_chr3_0107_OG_M1_GOG_G1_mature_COPI_G1 [cytoplasm]. PAS chr3 0107 OG M1 GOG G1 mature GLER COPI formation Arf1p Gea2p Rer1p Erd2p Cop1p Sec26p Sec27p Sec21p Ret2p Sec28p Ret3p, no gene assigned.
- PAS_chr3_0107_OG_M1_GOG_G1_mature_COPI_G1 [cytoplasm] => PAS_chr3_0107_mature [endoplasmic reticulum]. PAS chr3 0107 OG M1 GOG G1 mature GLER COPI uncoating and fission Rer1p Ret2p Cop1p Sec27p Sec21p Bet1p, no gene assigned.
- PAS_chr3_0107_mature [endoplasmic reticulum] => PAS_chr3_0107_folding [endoplasmic reticulum membrane]. PAS_chr3_0107_OG_M1_GOG_G1_mature_GLER3_final demand, no gene assigned.
- PAS_chr3_0107_folding [endoplasmic reticulum membrane] => CHTNASE_no_1_fwd_complex [cytoplasm]. CHTNASE_no_1_fwd_complex_formation, no gene assigned.
- 12 H2O [cytoplasm] + 12 ATP [cytoplasm] + PAS_chr3_0124_translocate_3 [cytoplasm] => 12 H+ [cytoplasm] + 12 Phosphate [cytoplasm] + 12 ADP [cytoplasm] + PAS_chr3_0124 [endoplasmic reticulum]. PAS_chr3_0124_Post_translation_PSTA_sec_BIP_NEFS_complex, no gene assigned.
- H2O [cytoplasm] + PAS_chr3_0124_translocate_3 [cytoplasm] => PAS_chr3_0124 [endoplasmic reticulum] + PAS_chr3_0124_sp [endoplasmic reticulum]. PAS_chr3_0124_Signal peptidase, no gene assigned.
- PAS_chr3_0124_sp [endoplasmic reticulum] => PAS_chr3_0124_sp [cytoplasm]. PAS_chr3_0124_export sp to cytosol, no gene assigned.
- 8 Ubiquitin_for_Transfer [cytoplasm] + PAS_chr3_0124_OG_M1_M9_misf_G5 [endoplasmic reticulum] => 8 Ubiquitin [cytoplasm] + PAS_chr3_0124_OG_M1_M9_misf_G6 [cytoplasm]. PAS chr3 0124 OG M1 M9 ERADM sec Sbh1p Sss1p Ssh1p Cdc48p Ubx2p Ufd1p Npl4p complex, no gene assigned.
- PAS_chr3_0124_OG_M1_M9_misf_G6 [cytoplasm] => 4 N-Acetyl-D-glucosamine 1-phosphate [cytoplasm] + 15 D-Mannose [endoplasmic reticulum] + PAS_chr3_0124_misfolding [cytoplasm]. PAS chr3 0124 OG M1 M9 ERAD sec Dsk2p Rad23p Png1p Uba1p complex, no gene assigned.
- PAS_chr3_0124_OG_M1_M8_COP_coated [endoplasmic reticulum] => PAS_chr3_0124_OG_M1_M8_COP_coated [cytoplasm]. PAS_chr3_0124_OG_M1_M8_COPII_common_ERGLA_Sec12p_Sar1p_Sec23p_Sec24p_Erv29p COPII formation, no gene assigned.
- H2O [cytoplasm] + GTP [cytoplasm] + PAS_chr3_0124_OG_M1_M8_COP_coated [cytoplasm] => H+ [cytoplasm] + Phosphate [cytoplasm] + GDP [cytoplasm] + PAS_chr3_0124_OG_M1_M8 [Golgi]. PAS_chr3_0124_OG_M1_M8_COPII_common_ERGLA_Ypt1p_Uso1p_bug1p_Bet3p_Bet5p_Trs20p_Trs23p_Trs31p_Trs33p COPII fusion, no gene assigned.
- 2 H2O [cytoplasm] + 2 GTP [cytoplasm] + PAS_chr3_0124_OG_M1_M8_GNG_G4_GOG_G1_mature [Golgi] => 2 H+ [cytoplasm] + 2 Phosphate [cytoplasm] + 2 GDP [cytoplasm] + PAS_chr3_0124_OG_M1_M8_GNG_G4_GOG_G1_mature_COPI_G1 [cytoplasm]. PAS chr3 0124 OG M1 M8 GNG G4 GOG G1 mature GLER COPI formation Arf1p Gea2p Rer1p Erd2p Cop1p Sec26p Sec27p Sec21p Ret2p Sec28p Ret3p, no gene assigned.
- PAS_chr3_0124_OG_M1_M8_GNG_G4_GOG_G1_mature_COPI_G1 [cytoplasm] => PAS_chr3_0124_mature [endoplasmic reticulum]. PAS chr3 0124 OG M1 M8 GNG G4 GOG G1 mature GLER COPI uncoating and fission Rer1p Ret2p Cop1p Sec27p Sec21p Bet1p, no gene assigned.
- PAS_chr3_0124_mature [endoplasmic reticulum] => PAS_chr3_0124_folding [endoplasmic reticulum membrane]. PAS_chr3_0124_OG_M1_M8_GNG_G4_GOG_G1_mature_GLER3_final demand, no gene assigned.
- PAS_chr3_0124_folding [endoplasmic reticulum membrane] => SQLErx_no_1_fwd_complex [cytoplasm]. SQLErx_no_1_fwd_complex_formation, no gene assigned.
- PAS_chr3_0124_folding [endoplasmic reticulum membrane] => SQLEr_no_2_fwd_complex [cytoplasm]. SQLEr_no_2_fwd_complex_formation, no gene assigned.
- PAS_chr3_0141_peptide [cytoplasm] => PAS_chr3_0141_peptide [vacuolar membrane]. Importing PAS_chr3_0141 into vm, no gene assigned.
- PAS_chr3_0141_subunit [vacuolar membrane] => PAS_chr3_0141_subunit [cytoplasm]. export PAS_chr3_0141 subunit from vm, no gene assigned.
- PAS_chr3_0157_peptide [cytoplasm] => PAS_chr3_0157_peptide [nucleus]. Importing PAS_chr3_0157 into n, no gene assigned.
- PAS_chr3_0157_subunit [nucleus] => PAS_chr3_0157_subunit [cytoplasm]. export PAS_chr3_0157 subunit from n, no gene assigned.
- PAS_chr3_0169_peptide [cytoplasm] => PAS_chr3_0169_peptide [mitochondrion]. Importing PAS_chr3_0169 into m, no gene assigned.
- PAS_chr3_0169_subunit [mitochondrion] => PAS_chr3_0169_subunit [cytoplasm]. export PAS_chr3_0169 subunit from m, no gene assigned.
- PAS_chr3_0176_peptide [cytoplasm] => PAS_chr3_0176_peptide [mitochondrion]. Importing PAS_chr3_0176 into m, no gene assigned.
- PAS_chr3_0176_subunit [mitochondrion] => PAS_chr3_0176_subunit [cytoplasm]. export PAS_chr3_0176 subunit from m, no gene assigned.
- 7 H2O [cytoplasm] + 7 ATP [cytoplasm] + PAS_chr3_0177_translocate_3 [cytoplasm] => 7 H+ [cytoplasm] + 7 Phosphate [cytoplasm] + 7 ADP [cytoplasm] + PAS_chr3_0177 [endoplasmic reticulum]. PAS_chr3_0177_Post_translation_PSTA_sec_BIP_NEFS_complex, no gene assigned.
- H2O [cytoplasm] + PAS_chr3_0177_translocate_3 [cytoplasm] => PAS_chr3_0177 [endoplasmic reticulum] + PAS_chr3_0177_sp [endoplasmic reticulum]. PAS_chr3_0177_Signal peptidase, no gene assigned.
- PAS_chr3_0177_sp [endoplasmic reticulum] => PAS_chr3_0177_sp [cytoplasm]. PAS_chr3_0177_export sp to cytosol, no gene assigned.
- 8 Ubiquitin_for_Transfer [cytoplasm] + PAS_chr3_0177_misf_G5 [endoplasmic reticulum] => 8 Ubiquitin [cytoplasm] + PAS_chr3_0177_misf_G6 [cytoplasm]. PAS_chr3_0177_Survaliancecplx formation of misfoled protein_Yos9p_Hrd1p_Hrd3p, no gene assigned.
- PAS_chr3_0177_COP_coated [endoplasmic reticulum] => PAS_chr3_0177_COP_coated [cytoplasm]. PAS_chr3_0177_COPII_common_ERGLA_Sec12p_Sar1p_Sec23p_Sec24p_Erv29p COPII formation, no gene assigned.
- H2O [cytoplasm] + GTP [cytoplasm] + PAS_chr3_0177_COP_coated [cytoplasm] => H+ [cytoplasm] + Phosphate [cytoplasm] + GDP [cytoplasm] + PAS_chr3_0177 [Golgi]. PAS_chr3_0177_COPII_common_ERGLA_Ypt1p_Uso1p_Bet3p_Bet5p_Trs20p_Trs23p_Trs31p_Trs33p COPII fusion, no gene assigned.
- PAS_chr3_0177_mature [Golgi] => PAS_chr3_0177_folding [mitochondrion]. PAS chr3 0177 mature transportFromGolgiToOthercompartment, no gene assigned.
- PAS_chr3_0177_folding [mitochondrion] => CITtbm_no_1_fwd_complex [cytoplasm]. CITtbm_no_1_fwd_complex_formation, no gene assigned.
- PAS_chr3_0177_folding [mitochondrion] => CITtbm_no_1_rvs_complex [cytoplasm]. CITtbm_no_1_rvs_complex_formation, no gene assigned.
- PAS_chr3_0177_folding [mitochondrion] => CITtam_no_1_fwd_complex [cytoplasm]. CITtam_no_1_fwd_complex_formation, no gene assigned.
- PAS_chr3_0177_folding [mitochondrion] => CITtam_no_1_rvs_complex [cytoplasm]. CITtam_no_1_rvs_complex_formation, no gene assigned.
- PAS_chr3_0177_folding [mitochondrion] => CITtcm_no_1_fwd_complex [cytoplasm]. CITtcm_no_1_fwd_complex_formation, no gene assigned.
- PAS_chr3_0177_folding [mitochondrion] => CITtcm_no_1_rvs_complex [cytoplasm]. CITtcm_no_1_rvs_complex_formation, no gene assigned.
- PAS_chr3_0181_peptide [cytoplasm] => PAS_chr3_0181_peptide [mitochondrion]. Importing PAS_chr3_0181 into m, no gene assigned.
- PAS_chr3_0181_subunit [mitochondrion] => PAS_chr3_0181_subunit [cytoplasm]. export PAS_chr3_0181 subunit from m, no gene assigned.
- H2O [cytoplasm] + PAS_chr3_0184_translocate_3 [cytoplasm] => PAS_chr3_0184 [endoplasmic reticulum] + PAS_chr3_0184_sp [endoplasmic reticulum]. PAS_chr3_0184 Signal peptidase, no gene assigned.
- PAS_chr3_0184_sp [endoplasmic reticulum] => PAS_chr3_0184_sp [cytoplasm]. PAS_chr3_0184_export sp to cytosol, no gene assigned.
- 8 Ubiquitin_for_Transfer [cytoplasm] + PAS_chr3_0184_OG_M1_M9_misf_G5 [endoplasmic reticulum] => 8 Ubiquitin [cytoplasm] + PAS_chr3_0184_OG_M1_M9_misf_G6 [cytoplasm]. PAS_chr3_0184_OG_M1_M9_Survaliancecplx formation of misfoled protein_Yos9p_Hrd1p_Hrd3p, no gene assigned.
- PAS_chr3_0184_OG_M1_M9_misf_G6 [cytoplasm] => 2 N-Acetyl-D-glucosamine 1-phosphate [cytoplasm] + 8 D-Mannose [endoplasmic reticulum] + PAS_chr3_0184_misfolding [cytoplasm]. PAS chr3 0184 OG M1 M9 ERAD sec Dsk2p Rad23p Png1p Uba1p complex, no gene assigned.
- PAS_chr3_0184_OG_M1_M8_COP_coated [endoplasmic reticulum] => PAS_chr3_0184_OG_M1_M8_COP_coated [cytoplasm]. PAS_chr3_0184_OG_M1_M8_COPII_common_ERGLA_Sec12p_Sar1p_Sec23p_Sec24p_Erv29p COPII formation, no gene assigned.
- H2O [cytoplasm] + GTP [cytoplasm] + PAS_chr3_0184_OG_M1_M8_COP_coated [cytoplasm] => H+ [cytoplasm] + Phosphate [cytoplasm] + GDP [cytoplasm] + PAS_chr3_0184_OG_M1_M8 [Golgi]. PAS_chr3_0184_OG_M1_M8_COPII_common_ERGLA_Ypt1p_Uso1p_bug1p_Bet3p_Bet5p_Trs20p_Trs23p_Trs31p_Trs33p COPII fusion, no gene assigned.
- H2O [cytoplasm] + GTP [cytoplasm] + PAS_chr3_0184_OG_M1_M8_GNG_G4_GOG_G1_mature [Golgi] => H+ [cytoplasm] + Phosphate [cytoplasm] + GDP [cytoplasm] + PAS_chr3_0184_folding [cell envelope]. PAS chr3 0184 OG M1 M8 GNG G4 GOG G1 mature LDSV Arf1p Sec3p Sec5p Sec6p Sec8p Sec10p Sec15p Exo70p Exo84p Sec4p Chc1p Clc1p, no gene assigned.
- PAS_chr3_0184_folding [cell envelope] => 13GS_no_6_fwd_complex [cytoplasm]. 13GS_no_6_fwd_complex_formation, no gene assigned.
- 7 H2O [cytoplasm] + 7 ATP [cytoplasm] + PAS_chr3_0198_translocate_3 [cytoplasm] => 7 H+ [cytoplasm] + 7 Phosphate [cytoplasm] + 7 ADP [cytoplasm] + PAS_chr3_0198 [endoplasmic reticulum]. PAS_chr3_0198_Post_translation_PSTA_sec_BIP_NEFS_complex, no gene assigned.
- H2O [cytoplasm] + PAS_chr3_0198_translocate_3 [cytoplasm] => PAS_chr3_0198 [endoplasmic reticulum] + PAS_chr3_0198_sp [endoplasmic reticulum]. PAS_chr3_0198_Signal peptidase, no gene assigned.
- PAS_chr3_0198_sp [endoplasmic reticulum] => PAS_chr3_0198_sp [cytoplasm]. PAS_chr3_0198_export sp to cytosol, no gene assigned.
- 8 Ubiquitin_for_Transfer [cytoplasm] + PAS_chr3_0198_misf_G5 [endoplasmic reticulum] => 8 Ubiquitin [cytoplasm] + PAS_chr3_0198_misf_G6 [cytoplasm]. PAS_chr3_0198_ERADM_sec_Sbh1p_Sss1p_Ssh1p_Cdc48p_Ubx2p_Ufd1p_Npl4p_complex, no gene assigned.